Cardiolipin Biosynthesis CL(18:2(9Z,12Z)/20:3(11Z,14Z,17Z)/16:0/20:4(5Z,8Z,11Z,14Z)) (SMP0658121)

Organism: Rattus norvegicus
Category: Metabolite Pathway / Metabolic
Propagated by homology from SMP02

Summary:
Cardiolipin (CL) is an important component of the inner mitochondrial membrane where it constitutes about 20% of the total lipid composition. It is essential for the optimal function of numerous enzymes that are involved in mitochondrial energy metabolism (Wikipedia). Cardiolipin biosynthesis occurs mainly in the mitochondria, but there also exists an alternative synthesis route for CDP-diacylglycerol that takes place in the endoplasmic reticulum. This second route may supplement this pathway. All membrane-localized enzymes are coloured dark green in the image. First, dihydroxyacetone phosphate (or glycerone phosphate) from glycolysis is used by the cytosolic enzyme glycerol-3-phosphate dehydrogenase [NAD(+)] to synthesize sn-glycerol 3-phosphate. Second, the mitochondrial outer membrane enzyme glycerol-3-phosphate acyltransferase esterifies an acyl-group to the sn-1 position of sn-glycerol 3-phosphate to form 1-acyl-sn-glycerol 3-phosphate (lysophosphatidic acid or LPA). Third, the enzyme 1-acyl-sn-glycerol-3-phosphate acyltransferase converts LPA into phosphatidic acid (PA or 1,2-diacyl-sn-glycerol 3-phosphate) by esterifying an acyl-group to the sn-2 position of the glycerol backbone. PA is then transferred to the inner mitochondrial membrane to continue cardiolipin synthesis. Fourth, magnesium-dependent phosphatidate cytidylyltransferase catalyzes the conversion of PA into CDP-diacylglycerol. Fifth, CDP-diacylglycerol--glycerol-3-phosphate 3-phosphatidyltransferase synthesizes phosphatidylglycerophosphate (PGP). Sixth, phosphatidylglycerophosphatase and protein-tyrosine phosphatase dephosphorylates PGP to form phosphatidylglycerol (PG). Last, cardiolipin synthase catalyzes the synthesis of cardiolipin by transferring a phosphatidyl group from a second CDP-diacylglycerol to PG. It requires a divalent metal cation cofactor.

References:
PMID 15057822, PMID 22673903, PMID 15489334, PMID 15632090